Caprolactam degradation - Rhodococcus sp. W8901
KEGG pathway rhwq00930
Organism: Rhodococcus sp. W8901 (Prokaryotes > Bacteria > Actinomycetota > Rhodococcus)
Derived from the reference map by orthology, which does not show that the pathway is active here.
Only part of this genome's gene assignments is listed here.
Class: Metabolism > Xenobiotics biodegradation and metabolism

Reactions
epsilon-Caprolactone => 6-Hydroxyhexanoic acid. epsilon-Caprolactone + H2O <=> 6-Hydroxyhexanoic acid (R03751, EC 3.1.1.17). Catalysed by gluconolactonase: HUN07_24365.
5-Carboxy-2-pentenoyl-CoA => (3S)-3-Hydroxyadipyl-CoA. 5-Carboxy-2-pentenoyl-CoA + H2O <=> (3S)-3-Hydroxyadipyl-CoA (R06942, EC 4.2.1.17). Catalysed by enoyl-CoA hydratase: HUN07_18405; 3-hydroxyacyl-CoA dehydrogenase / enoyl-CoA hydratase / 3-hydroxybutyryl-CoA epimerase: HUN07_02520.
(3S)-3-Hydroxyadipyl-CoA => 3-Oxoadipyl-CoA. (3S)-3-Hydroxyadipyl-CoA + NAD+ <=> 3-Oxoadipyl-CoA + NADH + H+ (R06941, EC 1.1.1.35). Catalysed by 3-hydroxyacyl-CoA dehydrogenase / enoyl-CoA hydratase / 3-hydroxybutyryl-CoA epimerase: HUN07_02520.
